AGORA2 Escherichia coli 2866550: Pyruvate metabolism
Organism: Escherichia coli 2866550
34 reactions and 68 genes.

- (3S)-citramalyl-CoA(5-) <-> H2O + itaconyl-CoA(5-) in the cytosol. L-Citramalyl-CoA hydro-lyase, encoded by EC2866550_RS03610.
- Aminoacetaldehyde + H2O + NAD+ <-> Glycine + 2 H+ + NADH in the cytosol. aldehyde dehydrogenase (aminoacetaldehyde, nad[c]) (EC 1.2.1.3), encoded by WP_000183978.1 or WP_000115948.1 or WP_000153502.1 or WP_001075711.1. MetaNetX MNXR27865.
- (R)-Acetoin <-> (S)-Acetoin in the cytosol. (R)-Acetoin racemase, encoded by EC2866550_RS05220 or WP_000816280.1.
- CO2 + NADH + Succinyl-CoA -> 2-Oxoglutarate + CoA + NAD+ in the cytosol. 2-Oxogluterate synthase (EC 1.2.4.2, 1.8.1.4, 2.3.1.61), encoded by EC2866550_RS19595 or EC2866550_RS19590. MetaNetX MNXR595.
- D-Glyceraldehyde + H+ + NADH <-> Glycerol + NAD+ in the cytosol. alcohol dehydrogenase (glycerol) (EC 1.1.1.1), encoded by EC2866550_RS15510 or EC2866550_RS21425 or EC2866550_RS00605 or WP_000737340.1 or EC2866550_RS16595 or EC2866550_RS04140. MetaNetX MNXR68334.
- H2O + (S)-lactaldehyde + NAD+ -> 2 H+ + L-lactate + NADH in the cytosol. Lactaldehyde Dehydrogenase (EC 1.2.1.22), encoded by EC2866550_RS04145 or EC2866550_RS15830. Rhea 14280; KEGG R01446; MetaNetX MNXR101018.
- L-lactate -> Acetaldehyde + Formate in the cytosol. S lactate acetaldehyde lyase formate forming, encoded by EC2866550_RS00135.
- Acetaldehyde + CoA + NAD+ <-> Acetyl-CoA + H+ + NADH in the cytosol. acetaldehyde dehydrogenase (acetylating) (EC 1.2.1.10), encoded by WP_001481344.1 or EC2866550_RS09820 or EC2866550_RS16595. MetaNetX MNXR353.
- Acetyl-CoA + Carboxybiotin-carboxyl-carrier protein -> Holocarboxylase (biotin covalent bound to Lys residue of apoC) + Malonyl-CoA in the cytosol. Acetyl-CoA:carbon-dioxide ligase (ADP-forming) (EC 6.4.1.2), encoded by EC2866550_RS22075 and EC2866550_RS10690. MetaNetX MNXR48676.
- Acetyl-CoA + CO2 + Reduced ferredoxin <-> CoA + Oxidized ferredoxin + H+ + Pyruvate in the cytosol. Pyruvate-flavodoxin oxidoreductase (EC 1.2.7.-) (EC 1.2.7.1), encoded by EC2866550_RS15995. MetaNetX MNXR84837.
- 2-Oxobutanoate + H+ + Pyruvate -> (S)-2-Aceto-2-hydroxybutanoate + CO2 in the cytosol. 2-aceto-2-hydroxybutanoate synthase (EC 2.2.1.6), encoded by WP_001315617.1. MetaNetX MNXR76182.
- Propanal + Pyruvate <-> 4-Hydroxy-2-oxohexanoate in the cytosol. 4-hydroxy-2-oxohexanoate pyruvate-lyase (propanal-forming), encoded by EC2866550_RS21275 or WP_001013499.1.
- D-lactate + NAD+ <-> H+ + NADH + Pyruvate in the cytosol. D-Lactate Dehydrogenase (EC 1.1.1.28), encoded by (EC2866550_RS11540 or EC2866550_RS15980 or WP_001471853.1) or (EC2866550_RS11540 or EC2866550_RS15980 or WP_001471853.1). Rhea 16372; KEGG R00704; MetaNetX MNXR101037.
- CoA + Pyruvate -> Acetyl-CoA + Formate in the cytosol. pyruvate formate lyase (EC 2.3.1.54), encoded by (EC2866550_RS06315 or EC2866550_RS23485 or EC2866550_RS18835 or EC2866550_RS02345) or (EC2866550_RS18830 or EC2866550_RS02340 or EC2866550_RS18410). MetaNetX MNXR4175.
- Acetyl-CoA + phosphate <-> Acetyl phosphate + CoA in the cytosol. phosphotransacetylase (EC 2.3.1.8), encoded by WP_001388156.1 or WP_001709050.1 or EC2866550_RS10785. MetaNetX MNXR4502.
- Acetate + ATP <-> Acetyl phosphate + ADP in the cytosol. acetate kinase (EC 2.7.2.1), encoded by (EC2866550_RS06310 or EC2866550_RS10790 or WP_000095707.1) or (EC2866550_RS06310 or WP_001356028.1). MetaNetX MNXR390.
- Acetyl phosphate + H2O -> Acetate + H+ + phosphate in the cytosol. acylphosphatase (2) (EC 3.6.1.7), encoded by EC2866550_RS17915. MetaNetX MNXR461.
- Acetate + Diphosphate -> Acetyl phosphate + phosphate in the cytosol. Pyrophosphate:acetate phosphotransferase, encoded by EC2866550_RS20485 or EC2866550_RS21455 or WP_000661649.1 or WP_001616578.1. MetaNetX MNXR8294.
- Formate + H+ -> CO2 + Hydrogen in the cytosol. Formate-hydrogen lyase (EC 1.2.1.2, 1.12.1.2), no gene assigned. MetaNetX MNXR68996.
- H2O + Pyruvate + Ubiquinone-8 -> Acetate + CO2 + Ubiquinol-8 in the cytosol. pyruvate oxidase (EC 1.2.2.2), encoded by EC2866550_RS18595. MetaNetX MNXR55841.
- H+ + O2 + phosphate + Pyruvate -> Acetyl phosphate + CO2 + Hydrogen peroxide in the cytosol. pyruvate oxidase (EC 1.2.3.3), encoded by WP_001708770.1. MetaNetX MNXR4372.
- 2 Ferricytochrome c + L-lactate -> 2 Ferrocytochrome C + 2 H+ + Pyruvate in the cytosol. L-Lactate dehydrogenase, irreversible, encoded by EC2866550_RS04045.
- L-lactate + Ubiquinone-8 -> Pyruvate + Ubiquinol-8 in the cytosol. L-Lactate dehydrogenase (ubiquinone) (EC 1.1.2.3), encoded by EC2866550_RS04045. MetaNetX MNXR55668.
- L-lactate + Menaquinone 8 -> Menaquinol 8 + Pyruvate in the cytosol. L-Lactate dehydrogenase (menaquinone) (EC 1.1.2.3), encoded by EC2866550_RS04045. MetaNetX MNXR69304.
- glycolaldehyde + H+ + NADH <-> 1,2-Ethanediol + NAD+ in the cytosol. Lactaldehyde reductase (glycolaldehyde), encoded by WP_000013588.1 or EC2866550_RS08040. MetaNetX MNXR14888.
- L-malate + NADP+ -> CO2 + NADPH + Pyruvate in the cytosol. Malic Enzyme (NADP) (EC 1.1.1.40), encoded by WP_001709091.1 or EC2866550_RS09780. Rhea 18256; KEGG R00216; MetaNetX MNXR101443.
- glycerone + Phosphoenolpyruvate -> Dihydroxyacetone phosphate + Pyruvate in the cytosol. Dihydroxyacetone phosphotransferase (EC 2.7.1.121), encoded by EC2866550_RS16805 or EC2866550_RS16805 or EC2866550_RS16805 or EC2866550_RS16800 or EC2866550_RS16805 or EC2866550_RS16795. MetaNetX MNXR1539.
- Dihydroxyacetone phosphate -> methylglyoxal + phosphate in the cytosol. Methylglyoxal Synthase (EC 4.2.3.3), encoded by EC2866550_RS17945 or WP_000424181.1. Rhea 17940; KEGG R01016; MetaNetX MNXR101551.
- Reduced glutathione + methylglyoxal -> (R)-S-lactoylglutathionate(1-) in the cytosol. Lactoylglutathione Lyase (EC 4.4.1.5), encoded by WP_001237796.1 or EC2866550_RS14645. Rhea 19072; KEGG R02530; MetaNetX MNXR100355.
- H2O + (R)-S-lactoylglutathionate(1-) -> Reduced glutathione + H+ + D-lactate in the cytosol. Hydroxyacylglutathione Hydrolase (EC 3.1.2.6), encoded by WP_001052720.1 or EC2866550_RS21955. Rhea 25248; KEGG R01736; MetaNetX MNXR100353.
- 2 Ferricytochrome c + D-lactate -> 2 Ferrocytochrome C + 2 H+ + Pyruvate in the cytosol. D-Lactate dehydrogenase irreversible (EC 1.1.2.4, 1.1.2.5), encoded by EC2866550_RS15980 or EC2866550_RS11540 or WP_001471853.1. MetaNetX MNXR68632.
- D-lactate + Ubiquinone-8 -> Pyruvate + Ubiquinol-8 in the cytosol. D-lactate dehydrogenase (EC 1.1.2.4), encoded by EC2866550_RS15980 or EC2866550_RS11540 or WP_001471853.1. MetaNetX MNXR69308.
- CO2 + H2O + Phosphoenolpyruvate -> H+ + Oxaloacetate + phosphate in the cytosol. phosphoenolpyruvate carboxylase (EC 4.1.1.31), encoded by EC2866550_RS02320 or WP_001388743.1.
- Oxaloacetate + Diphosphate -> CO2 + Phosphoenolpyruvate + phosphate in the cytosol. Pyrophosphate:oxaloacetate carboxy-lyase (transphosphorylating), encoded by EC2866550_RS07375 or WP_000122063.1. MetaNetX MNXR6073.